Fructose and mannose metabolism in Lactobacillus buchneri (strain NRRL B-30929)
Subsystem of Path2Models BMID000000141362, a genome-scale metabolic model of Lactobacillus buchneri (strain NRRL B-30929). It holds 10 reactions and 8 genes.
The model assigns no subsystems; reactions are grouped by the KEGG pathway of their KEGG reaction, so a group may be only a fragment of its pathway. Arrows are two-way because the pipeline did not curate directions.

1. Protein-N(pai)-phosphohistidine:sugar N(pai)-phosphotransferase, EC 2.7.1.69
   2 H(+) + Protein histidine + D-fructofuranose 1-phosphate(2-) ⇌ beta-D-fructofuranose + Protein N(pi)-phospho-L-histidine  (intracellular)
   Genes: Lbuc_1485
   KEGG R03232

2. Protein-N(pai)-phosphohistidine:sugar N(pai)-phosphotransferase, EC 2.7.1.69
   2 H(+) + D-mannopyranose 6-phosphate(2-) + Protein histidine ⇌ D-mannopyranose + Protein N(pi)-phospho-L-histidine  (intracellular)
   Genes: Lbuc_1483 or Lbuc_1484 or Lbuc_1486
   KEGG R02630

3. ATP:D-mannose 6-phosphotransferase, EC 2.7.1.1, 2.7.1.7
   H(+) + D-mannopyranose 6-phosphate(2-) + ADP ⇌ D-mannopyranose + ATP  (intracellular)
   Genes: Lbuc_1483 or Lbuc_1484 or Lbuc_1486
   KEGG R01326

4. alpha-D-Glucose aldose-ketose-isomerase, EC 5.3.1.5
   alpha-D-glucose ⇌ beta-D-fructofuranose  (intracellular)
   Genes: Lbuc_0392
   KEGG R00878

5. ATP:D-fructose 6-phosphotransferase, EC 2.7.1.1, 2.7.1.4
   H(+) + ADP + beta-D-fructofuranose 6-phosphate(2-) ⇌ beta-D-fructofuranose + ATP  (intracellular)
   Genes: Lbuc_2234
   KEGG R00760, R00867

6. ATP:D-fructose 1-phosphotransferase, EC 2.7.1.3
   H(+) + ADP + D-fructofuranose 1-phosphate(2-) ⇌ beta-D-fructofuranose + ATP  (intracellular)
   Genes: Lbuc_1485
   KEGG R00866

7. D-fructose-1,6-bisphosphate D-glyceraldehyde-3-phosphate-lyase (glycerone-phosphate-forming), EC 4.1.2.13
   D-fructofuranose 1,6-bisphosphate(4-) ⇌ D-glyceraldehyde 3-phosphate + glycerone phosphate  (intracellular)
   KEGG R01068, R01070

8. D-glyceraldehyde-3-phosphate aldose-ketose-isomerase, EC 5.3.1.1
   glycerone phosphate ⇌ D-glyceraldehyde 3-phosphate  (intracellular)
   Genes: Lbuc_1318 or MetaCyc_GJNY_1372_MONOMER
   KEGG R01015

9. ATP:D-fructose-6-phosphate 1-phosphotransferase, EC 2.7.1.11
   H(+) + D-fructofuranose 1,6-bisphosphate(4-) + ADP ⇌ ATP + beta-D-fructofuranose 6-phosphate(2-)  (intracellular)
   KEGG R00756, R04779

10. R02438
   L-rhamnofuranose ⇌ L-rhamnopyranose  (intracellular)
   KEGG R02438